AGORA2 Salmonella enterica subsp enterica serovar Enteritidis str CVM 56 3991: Propanoate metabolism
Organism: Salmonella enterica subsp enterica serovar Enteritidis str CVM 56 3991
11 reactions and 17 genes.

1. S Propane 1 2 diol dehydratase (12PPDSDH), EC 4.2.1.28
   (S)-propane-1,2-diol -> H2O + Propanal  (cytosol)
   Genes: SEEE3991_RS40900 or SEEE3991_RS40910 or SEEE3991_RS40905

2. Acetoacetyl Coenzyme A:Acetate Coa-Transferase (AACOAT), EC 6.2.1.16
   Acetoacetate + ATP + CoA -> Acetoacetyl-CoA + AMP + Diphosphate  (cytosol)
   Genes: SEEE3991_RS34380 and unknown gene

3. 2-Oxobutanoate formate lyase (OBTFL), EC 2.3.1.54
   2-Oxobutanoate + CoA -> Formate + Propanoyl-CoA  (cytosol)
   Genes: (SEEE3991_RS36020 or SEEE3991_RS39130 or SEEE3991_RS32135 or SEEE3991_RS36460) or SEEE3991_RS39130

4. 2-Methylcitrate Synthase (MCITS), EC 2.3.3.5
   H2O + Oxaloacetate + Propanoyl-CoA -> 2-methylcitrate(3-) + CoA + H+  (cytosol)
   Genes: SEEE3991_RS33665

5. 2-methylcitrate dehydratase (MCITD), EC 4.2.1.79
   2-methylcitrate(3-) -> (Z)-but-2-ene-1,2,3-tricarboxylate + H2O  (cytosol)
   Genes: SEEE3991_RS33670

6. 2-methylisocitrate dehydratase (MICITD), EC 4.2.1.99
   (Z)-but-2-ene-1,2,3-tricarboxylate + H2O -> (2S,3R)-3-hydroxybutane-1,2,3-tricarboxylate  (cytosol)

7. methylisocitrate lyase (MCITL2), EC 4.1.3.30
   (2S,3R)-3-hydroxybutane-1,2,3-tricarboxylate <-> Pyruvate + Succinate  (cytosol)
   Genes: SEEE3991_RS33660

8. Phosphate acetyltransferase (PTA2), EC 2.3.1.8
   phosphate + Propanoyl-CoA -> CoA + Propanoyl phosphate  (cytosol)
   Genes: SEEE3991_RS25980

9. Propionate kinase (PPAKr), EC 2.7.2.1
   ADP + Propanoyl phosphate <-> ATP + Propionate  (cytosol)
   Genes: (SEEE3991_RS39135 or SEEE3991_RS25985) or SEEE3991_RS39135 or SEEE3991_RS40985

10. Acetate Coenzyme A Ligase (ADP-Forming) (ACCOAL), EC 6.2.1.13
   ATP + CoA + Propionate -> ADP + phosphate + Propanoyl-CoA  (cytosol)
   Genes: SEEE3991_RS27090 and SEEE3991_RS33675

11. Acetyl Coenzyme A Synthase (Propionate) (ACS2), EC 6.2.1.17
   ATP + CoA + Propionate -> AMP + Propanoyl-CoA + Diphosphate  (cytosol)
   Genes: SEEE3991_RS33675

Genes: SEEE3991_RS40900, SEEE3991_RS40910, SEEE3991_RS40905, SEEE3991_RS34380, SEEE3991_RS27090, SEEE3991_RS33675, SEEE3991_RS33670, SEEE3991_RS33660, SEEE3991_RS33665, SEEE3991_RS36020, SEEE3991_RS39130, SEEE3991_RS32135, SEEE3991_RS36460, SEEE3991_RS39135, SEEE3991_RS25985, SEEE3991_RS40985, SEEE3991_RS25980